Cardiolipin Biosynthesis CL(10:0/15:1(9Z)/20:0/23:1(11Z)) (SMP0004320, PW005118)

Organism: Saccharomyces cerevisiae
Category: Metabolite Pathway / Metabolic

Description:
The biosynthesis of cardiolipin (CL) begins in the endoplasmic reticulum. Glycerone phosphate interacts with an NADPH resulting in the release of NADP and glycerol 3-phosphate. Glycerol 3-phosphate reacts with glycerol-3-phosphate O-acyltransferase resulting in the release of 1-acyl-sn-glycerol 3-phosphate (lysophosphatidic acid or LysoPA). The resulting compound reacts with an acyl-CoA via lysophosphatidate acyltransferase, resulting in the release of a phosphatidic acid (PA or 1,2-diacyl-sn-glycerol 3-phosphate). Phosphatidic acid is transported to the mitochondrial outer membrane. Once in, it gets transported into the mitochondrial inner membrane. The phosphatidic acid reacts with cytidine triphosphate through a phosphatidate cytidyltransferase resulting in the release of a CDP-diacylglycerol (CDP-DG). The resulting compound reacts with a glycerol 3-phosphate through a CDP-diacylglycerol-glycerol-3-phosphate 3-phosphatidyltransferase resulting in the release of cytidine monophosphate and phosphatidylglycerophosphate (PGP). PGP reacts with phosphatidylglycerophosphatase GEP4 resulting in the release of phosphatidylglycerol (PG). PG reacts with a CDP-DG through a cardiolipin synthase resulting in the release of CL and cytidine monophosphate. Cardiolipin remodelling begins with the removal of an acyl chain to form 1-monolysocardiolipin (1-MLCL) via the lipase Cld1p. This is followed by the enzyme Taz1p transferring an acyl chain from a phospholipid (e.g. phosphatidylcholine) to reform cardiolipin.

Proteins:
Glycerol-3-phosphate O-acyltransferase 2 (GPT2, P36148); Glycerol-3-phosphate O-acyltransferase 1 (SCT1, P32784); acyl-CoA:lyso-phospholipid acyltransferase (ALE1, Q08548); Probable 1-acyl-sn-glycerol-3-phosphate acyltransferase (SLC1, P33333); Lipase 4 (TGL4, P36165); Lysophosphatidic acid:oleoyl-CoA acyltransferase 1 (LOA1, Q06508); Lipase 5 (TGL5, Q12043); CDP-diacylglycerol--glycerol-3-phosphate 3-phosphatidyltransferase (PGS1, P25578); Phosphatidate cytidylyltransferase, mitochondrial (TAM41, P53230); Phosphatidylglycerophosphatase GEP4, mitochondrial (GEP4, P38812); Protein UPS1, mitochondrial (UPS1, Q05776); Mitochondrial distribution and morphology protein 34 (MDM34, P53083); Phosphatidate cytidylyltransferase (CDS1, P38221); Mitochondrial distribution and morphology protein 35 (MDM35, O60200); Maintenance of mitochondrial morphology protein 1 (MMM1, P41800); Mitochondrial distribution and morphology protein 10 (MDM10, P18409); Mitochondrial distribution and morphology protein 12 (MDM12, Q92328); Cardiolipin synthase (CMP-forming) (CRD1, Q07560); lipase Cldp1 (CENPK1137D_3078, N1P9W4); transacylase Taz1p (CENPK1137D_1833, N1NWI7)

Metabolites:
(2E)-Hexadecenoyl-CoA; 1-MLCL(0:0/10:0/15:1(9Z)/20:0); 1-palmitoylglycerol 3-phosphate; 2-MLCL(10:0/15:1(9Z)/20:0/0:0); CDP-DG(10:0/15:1(9Z)); CDP-DG(20:0/23:1(11Z)); CL(10:0/15:1(9Z)/20:0/23:1(11Z)); Coenzyme A; Cytidine monophosphate; Cytidine triphosphate; Glycerol 3-phosphate; Glycerone phosphate; Hydrogen Ion; NADP; NADPH; PA(10:0/15:1(9Z)); PG(16:0/16:0); PGP(16:0/16:0); Palmityl-CoA; Phosphate; Pyrophosphate; Water

Steps:
1. Hydrogen Ion + Glycerone phosphate + NADPH => NADP + Glycerol 3-phosphate
2. (2E)-Hexadecenoyl-CoA + Glycerol 3-phosphate => Coenzyme A + 1-palmitoylglycerol 3-phosphate; catalyst: Glycerol-3-phosphate O-acyltransferase (GPT2, SCT1)
3. Palmityl-CoA + 1-palmitoylglycerol 3-phosphate => Coenzyme A + PA(10:0/15:1(9Z)); catalyst: oleoyl-CoA: lysophosphatidate acyltransferase (LOA1, ALE1, TGL4, SLC1, TGL5)
4. Transport: PA(10:0/15:1(9Z)) [Endoplasmic Reticulum] => PA(10:0/15:1(9Z)) [Mitochondrial Outer Membrane]; transporter: ERMES COMPLEX (MMM1, MDM12, MDM10, MDM34)
5. Transport: PA(10:0/15:1(9Z)) [Mitochondrial Outer Membrane] => PA(10:0/15:1(9Z)) [Inner Membrane]; transporter: Ups1/Mdm35p heterodimer (UPS1, MDM35)
6. Cytidine triphosphate + PA(10:0/15:1(9Z)) + Hydrogen Ion => Pyrophosphate + CDP-DG(10:0/15:1(9Z)); catalyst: Phosphatidate cytidylyltransferase (CDS1, TAM41); EC 2.7.7.41
7. Glycerol 3-phosphate + CDP-DG(10:0/15:1(9Z)) => Cytidine monophosphate + PGP(16:0/16:0) + Hydrogen Ion; catalyst: CDP-diacylglycerol--glycerol-3-phosphate 3-phosphatidyltransferase (PGS1); EC 2.7.8.5
8. Water + PGP(16:0/16:0) => PG(16:0/16:0) + Phosphate; catalyst: Phosphatidylglycerophosphatase GEP4, mitochondrial (GEP4); EC 3.1.3.27
9. PG(16:0/16:0) + CDP-DG(20:0/23:1(11Z)) => Cytidine monophosphate + Hydrogen Ion + CL(10:0/15:1(9Z)/20:0/23:1(11Z)); catalyst: Cardiolipin synthase (CMP-forming) (CRD1); EC 2.7.8.41
10. CL(10:0/15:1(9Z)/20:0/23:1(11Z)) => CL(10:0/15:1(9Z)/20:0/23:1(11Z)) (the change is not specified)
11. CL(10:0/15:1(9Z)/20:0/23:1(11Z)) => 1-MLCL(0:0/10:0/15:1(9Z)/20:0); catalyst: lipase Cldp1 (CENPK1137D_3078)
12. 1-MLCL(0:0/10:0/15:1(9Z)/20:0) => 2-MLCL(10:0/15:1(9Z)/20:0/0:0)
13. 2-MLCL(10:0/15:1(9Z)/20:0/0:0) => 2-MLCL(10:0/15:1(9Z)/20:0/0:0) (the change is not specified)
14. 2-MLCL(10:0/15:1(9Z)/20:0/0:0) => CL(10:0/15:1(9Z)/20:0/23:1(11Z)); catalyst: transacylase Taz1p (CENPK1137D_1833)

References:
PMID 8196651, PMID 7961476, PMID 15210723, PMID 7476212, PMID 8789261, PMID 9169874, PMID 11544256, PMID 8196765, PMID 24374639, PMID 7608137, PMID 1332308, PMID 8972579, PMID 8203164